One subsystem of v1 (niazchebuet/mazie_CH), a genome-scale metabolic model of Zea mays: 49 reactions and 53 genes (part 2 of 2).
The model file names no subsystems; reactions are grouped by the subsystem or pathway that their identifiers have in BiGG, VMH, KEGG or MetaCyc, so a group may be only a fragment of its pathway.

reaction | equation | compartment | EC | gene rule | PMID
Diglucosyl diacylglycerol synthase | UDP-Glucose + 3-D-Glucosyl-1,2-Diacylglycerol => UDP + Diglucosyl-Diacylglycerol |  Bundle sheath mitochondria | - | LOC100280338 [GRMZM2G430680] or LOC103651634 [GRMZM2G021422] or LOC100280338 [GRMZM2G430680] or LOC103627780 [GRMZM2G404762] or LOC100280338 [GRMZM2G430680] or LOC100282615 [GRMZM2G051262] or LOC100280338 [GRMZM2G430680] or GRMZM2G068378 or LOC100280338 [GRMZM2G430680] or LOC100282635 [GRMZM2G068710] or LOC100280338 [GRMZM2G430680] or LOC103627568 [GRMZM2G075265] or LOC100280338 [GRMZM2G430680] or LOC100382408 [GRMZM2G130046] or LOC100280338 [GRMZM2G430680] or LOC100192061 [GRMZM2G100652] or LOC100280338 [GRMZM2G430680] or LOC100384825 [GRMZM2G056036] or LOC100280338 [GRMZM2G430680] or LOC100192477 [GRMZM2G000937] or LOC100280338 [GRMZM2G430680] or LOC100193858 [GRMZM2G048762] or LOC100280338 [GRMZM2G430680] or LOC100278369 [GRMZM2G023884] or LOC103651634 [GRMZM2G021422] or LOC103627780 [GRMZM2G404762] or LOC103651634 [GRMZM2G021422] or LOC100282615 [GRMZM2G051262] or LOC103651634 [GRMZM2G021422] or GRMZM2G068378 or LOC103651634 [GRMZM2G021422] or LOC100282635 [GRMZM2G068710] or LOC103651634 [GRMZM2G021422] or LOC103627568 [GRMZM2G075265] or LOC103651634 [GRMZM2G021422] or LOC100382408 [GRMZM2G130046] or LOC103651634 [GRMZM2G021422] or LOC100192061 [GRMZM2G100652] or LOC103651634 [GRMZM2G021422] or LOC100384825 [GRMZM2G056036] or LOC103651634 [GRMZM2G021422] or LOC100192477 [GRMZM2G000937] or LOC103651634 [GRMZM2G021422] or LOC100193858 [GRMZM2G048762] or LOC103651634 [GRMZM2G021422] or LOC100278369 [GRMZM2G023884] or LOC103627780 [GRMZM2G404762] or LOC100282615 [GRMZM2G051262] or LOC103627780 [GRMZM2G404762] or GRMZM2G068378 or LOC103627780 [GRMZM2G404762] or LOC100282635 [GRMZM2G068710] or LOC103627780 [GRMZM2G404762] or LOC103627568 [GRMZM2G075265] or LOC103627780 [GRMZM2G404762] or LOC100382408 [GRMZM2G130046] or LOC103627780 [GRMZM2G404762] or LOC100192061 [GRMZM2G100652] or LOC103627780 [GRMZM2G404762] or LOC100384825 [GRMZM2G056036] or LOC103627780 [GRMZM2G404762] or LOC100192477 [GRMZM2G000937] or LOC103627780 [GRMZM2G404762] or LOC100193858 [GRMZM2G048762] or LOC103627780 [GRMZM2G404762] or LOC100278369 [GRMZM2G023884] or LOC100282615 [GRMZM2G051262] or GRMZM2G068378 or LOC100282615 [GRMZM2G051262] or LOC100282635 [GRMZM2G068710] or LOC100282615 [GRMZM2G051262] or LOC103627568 [GRMZM2G075265] or LOC100282615 [GRMZM2G051262] or LOC100382408 [GRMZM2G130046] or LOC100282615 [GRMZM2G051262] or LOC100192061 [GRMZM2G100652] or LOC100282615 [GRMZM2G051262] or LOC100384825 [GRMZM2G056036] or LOC100282615 [GRMZM2G051262] or LOC100192477 [GRMZM2G000937] or LOC100282615 [GRMZM2G051262] or LOC100193858 [GRMZM2G048762] or LOC100282615 [GRMZM2G051262] or LOC100278369 [GRMZM2G023884] or GRMZM2G068378 or LOC100282635 [GRMZM2G068710] or GRMZM2G068378 or LOC103627568 [GRMZM2G075265] or GRMZM2G068378 or LOC100382408 [GRMZM2G130046] or GRMZM2G068378 or LOC100192061 [GRMZM2G100652] or GRMZM2G068378 or LOC100384825 [GRMZM2G056036] or GRMZM2G068378 or LOC100192477 [GRMZM2G000937] or GRMZM2G068378 or LOC100193858 [GRMZM2G048762] or GRMZM2G068378 or LOC100278369 [GRMZM2G023884] or LOC100282635 [GRMZM2G068710] or LOC103627568 [GRMZM2G075265] or LOC100282635 [GRMZM2G068710] or LOC100382408 [GRMZM2G130046] or LOC100282635 [GRMZM2G068710] or LOC100192061 [GRMZM2G100652] or LOC100282635 [GRMZM2G068710] or LOC100384825 [GRMZM2G056036] or LOC100282635 [GRMZM2G068710] or LOC100192477 [GRMZM2G000937] or LOC100282635 [GRMZM2G068710] or LOC100193858 [GRMZM2G048762] or LOC100282635 [GRMZM2G068710] or LOC100278369 [GRMZM2G023884] or LOC103627568 [GRMZM2G075265] or LOC100382408 [GRMZM2G130046] or LOC103627568 [GRMZM2G075265] or LOC100192061 [GRMZM2G100652] or LOC103627568 [GRMZM2G075265] or LOC100384825 [GRMZM2G056036] or LOC103627568 [GRMZM2G075265] or LOC100192477 [GRMZM2G000937] or LOC103627568 [GRMZM2G075265] or LOC100193858 [GRMZM2G048762] or LOC103627568 [GRMZM2G075265] or LOC100278369 [GRMZM2G023884] or LOC100382408 [GRMZM2G130046] or LOC100192061 [GRMZM2G100652] or LOC100382408 [GRMZM2G130046] or LOC100384825 [GRMZM2G056036] or LOC100382408 [GRMZM2G130046] or LOC100192477 [GRMZM2G000937] or LOC100382408 [GRMZM2G130046] or LOC100193858 [GRMZM2G048762] or LOC100382408 [GRMZM2G130046] or LOC100278369 [GRMZM2G023884] or LOC100192061 [GRMZM2G100652] or LOC100384825 [GRMZM2G056036] or LOC100192061 [GRMZM2G100652] or LOC100192477 [GRMZM2G000937] or LOC100192061 [GRMZM2G100652] or LOC100193858 [GRMZM2G048762] or LOC100192061 [GRMZM2G100652] or LOC100278369 [GRMZM2G023884] or LOC100384825 [GRMZM2G056036] or LOC100192477 [GRMZM2G000937] or LOC100384825 [GRMZM2G056036] or LOC100193858 [GRMZM2G048762] or LOC100384825 [GRMZM2G056036] or LOC100278369 [GRMZM2G023884] or LOC100192477 [GRMZM2G000937] or LOC100193858 [GRMZM2G048762] or LOC100192477 [GRMZM2G000937] or LOC100278369 [GRMZM2G023884] or LOC100193858 [GRMZM2G048762] or LOC100278369 [GRMZM2G023884] | -
Diglucosyl diacylglycerol synthase | UDP-Glucose + 3-D-Glucosyl-1,2-Diacylglycerol => UDP + Diglucosyl-Diacylglycerol |  Bundle sheath plastid | - | LOC100280338 [GRMZM2G430680] or LOC103651634 [GRMZM2G021422] or LOC100280338 [GRMZM2G430680] or LOC103627780 [GRMZM2G404762] or LOC100280338 [GRMZM2G430680] or LOC100282615 [GRMZM2G051262] or LOC100280338 [GRMZM2G430680] or GRMZM2G068378 or LOC100280338 [GRMZM2G430680] or LOC100282635 [GRMZM2G068710] or LOC100280338 [GRMZM2G430680] or LOC103627568 [GRMZM2G075265] or LOC100280338 [GRMZM2G430680] or LOC100382408 [GRMZM2G130046] or LOC100280338 [GRMZM2G430680] or LOC100192061 [GRMZM2G100652] or LOC100280338 [GRMZM2G430680] or LOC100384825 [GRMZM2G056036] or LOC100280338 [GRMZM2G430680] or LOC100192477 [GRMZM2G000937] or LOC100280338 [GRMZM2G430680] or LOC100193858 [GRMZM2G048762] or LOC100280338 [GRMZM2G430680] or LOC100278369 [GRMZM2G023884] or LOC103651634 [GRMZM2G021422] or LOC103627780 [GRMZM2G404762] or LOC103651634 [GRMZM2G021422] or LOC100282615 [GRMZM2G051262] or LOC103651634 [GRMZM2G021422] or GRMZM2G068378 or LOC103651634 [GRMZM2G021422] or LOC100282635 [GRMZM2G068710] or LOC103651634 [GRMZM2G021422] or LOC103627568 [GRMZM2G075265] or LOC103651634 [GRMZM2G021422] or LOC100382408 [GRMZM2G130046] or LOC103651634 [GRMZM2G021422] or LOC100192061 [GRMZM2G100652] or LOC103651634 [GRMZM2G021422] or LOC100384825 [GRMZM2G056036] or LOC103651634 [GRMZM2G021422] or LOC100192477 [GRMZM2G000937] or LOC103651634 [GRMZM2G021422] or LOC100193858 [GRMZM2G048762] or LOC103651634 [GRMZM2G021422] or LOC100278369 [GRMZM2G023884] or LOC103627780 [GRMZM2G404762] or LOC100282615 [GRMZM2G051262] or LOC103627780 [GRMZM2G404762] or GRMZM2G068378 or LOC103627780 [GRMZM2G404762] or LOC100282635 [GRMZM2G068710] or LOC103627780 [GRMZM2G404762] or LOC103627568 [GRMZM2G075265] or LOC103627780 [GRMZM2G404762] or LOC100382408 [GRMZM2G130046] or LOC103627780 [GRMZM2G404762] or LOC100192061 [GRMZM2G100652] or LOC103627780 [GRMZM2G404762] or LOC100384825 [GRMZM2G056036] or LOC103627780 [GRMZM2G404762] or LOC100192477 [GRMZM2G000937] or LOC103627780 [GRMZM2G404762] or LOC100193858 [GRMZM2G048762] or LOC103627780 [GRMZM2G404762] or LOC100278369 [GRMZM2G023884] or LOC100282615 [GRMZM2G051262] or GRMZM2G068378 or LOC100282615 [GRMZM2G051262] or LOC100282635 [GRMZM2G068710] or LOC100282615 [GRMZM2G051262] or LOC103627568 [GRMZM2G075265] or LOC100282615 [GRMZM2G051262] or LOC100382408 [GRMZM2G130046] or LOC100282615 [GRMZM2G051262] or LOC100192061 [GRMZM2G100652] or LOC100282615 [GRMZM2G051262] or LOC100384825 [GRMZM2G056036] or LOC100282615 [GRMZM2G051262] or LOC100192477 [GRMZM2G000937] or LOC100282615 [GRMZM2G051262] or LOC100193858 [GRMZM2G048762] or LOC100282615 [GRMZM2G051262] or LOC100278369 [GRMZM2G023884] or GRMZM2G068378 or LOC100282635 [GRMZM2G068710] or GRMZM2G068378 or LOC103627568 [GRMZM2G075265] or GRMZM2G068378 or LOC100382408 [GRMZM2G130046] or GRMZM2G068378 or LOC100192061 [GRMZM2G100652] or GRMZM2G068378 or LOC100384825 [GRMZM2G056036] or GRMZM2G068378 or LOC100192477 [GRMZM2G000937] or GRMZM2G068378 or LOC100193858 [GRMZM2G048762] or GRMZM2G068378 or LOC100278369 [GRMZM2G023884] or LOC100282635 [GRMZM2G068710] or LOC103627568 [GRMZM2G075265] or LOC100282635 [GRMZM2G068710] or LOC100382408 [GRMZM2G130046] or LOC100282635 [GRMZM2G068710] or LOC100192061 [GRMZM2G100652] or LOC100282635 [GRMZM2G068710] or LOC100384825 [GRMZM2G056036] or LOC100282635 [GRMZM2G068710] or LOC100192477 [GRMZM2G000937] or LOC100282635 [GRMZM2G068710] or LOC100193858 [GRMZM2G048762] or LOC100282635 [GRMZM2G068710] or LOC100278369 [GRMZM2G023884] or LOC103627568 [GRMZM2G075265] or LOC100382408 [GRMZM2G130046] or LOC103627568 [GRMZM2G075265] or LOC100192061 [GRMZM2G100652] or LOC103627568 [GRMZM2G075265] or LOC100384825 [GRMZM2G056036] or LOC103627568 [GRMZM2G075265] or LOC100192477 [GRMZM2G000937] or LOC103627568 [GRMZM2G075265] or LOC100193858 [GRMZM2G048762] or LOC103627568 [GRMZM2G075265] or LOC100278369 [GRMZM2G023884] or LOC100382408 [GRMZM2G130046] or LOC100192061 [GRMZM2G100652] or LOC100382408 [GRMZM2G130046] or LOC100384825 [GRMZM2G056036] or LOC100382408 [GRMZM2G130046] or LOC100192477 [GRMZM2G000937] or LOC100382408 [GRMZM2G130046] or LOC100193858 [GRMZM2G048762] or LOC100382408 [GRMZM2G130046] or LOC100278369 [GRMZM2G023884] or LOC100192061 [GRMZM2G100652] or LOC100384825 [GRMZM2G056036] or LOC100192061 [GRMZM2G100652] or LOC100192477 [GRMZM2G000937] or LOC100192061 [GRMZM2G100652] or LOC100193858 [GRMZM2G048762] or LOC100192061 [GRMZM2G100652] or LOC100278369 [GRMZM2G023884] or LOC100384825 [GRMZM2G056036] or LOC100192477 [GRMZM2G000937] or LOC100384825 [GRMZM2G056036] or LOC100193858 [GRMZM2G048762] or LOC100384825 [GRMZM2G056036] or LOC100278369 [GRMZM2G023884] or LOC100192477 [GRMZM2G000937] or LOC100193858 [GRMZM2G048762] or LOC100192477 [GRMZM2G000937] or LOC100278369 [GRMZM2G023884] or LOC100193858 [GRMZM2G048762] or LOC100278369 [GRMZM2G023884] | -
Diglucosyl diacylglycerol synthase | UDP-Glucose + 3-D-Glucosyl-1,2-Diacylglycerol => UDP + Diglucosyl-Diacylglycerol |  Bundle Sheath Peroxisome | - | LOC100280338 [GRMZM2G430680] or LOC103651634 [GRMZM2G021422] or LOC100280338 [GRMZM2G430680] or LOC103627780 [GRMZM2G404762] or LOC100280338 [GRMZM2G430680] or LOC100282615 [GRMZM2G051262] or LOC100280338 [GRMZM2G430680] or GRMZM2G068378 or LOC100280338 [GRMZM2G430680] or LOC100282635 [GRMZM2G068710] or LOC100280338 [GRMZM2G430680] or LOC103627568 [GRMZM2G075265] or LOC100280338 [GRMZM2G430680] or LOC100382408 [GRMZM2G130046] or LOC100280338 [GRMZM2G430680] or LOC100192061 [GRMZM2G100652] or LOC100280338 [GRMZM2G430680] or LOC100384825 [GRMZM2G056036] or LOC100280338 [GRMZM2G430680] or LOC100192477 [GRMZM2G000937] or LOC100280338 [GRMZM2G430680] or LOC100193858 [GRMZM2G048762] or LOC100280338 [GRMZM2G430680] or LOC100278369 [GRMZM2G023884] or LOC103651634 [GRMZM2G021422] or LOC103627780 [GRMZM2G404762] or LOC103651634 [GRMZM2G021422] or LOC100282615 [GRMZM2G051262] or LOC103651634 [GRMZM2G021422] or GRMZM2G068378 or LOC103651634 [GRMZM2G021422] or LOC100282635 [GRMZM2G068710] or LOC103651634 [GRMZM2G021422] or LOC103627568 [GRMZM2G075265] or LOC103651634 [GRMZM2G021422] or LOC100382408 [GRMZM2G130046] or LOC103651634 [GRMZM2G021422] or LOC100192061 [GRMZM2G100652] or LOC103651634 [GRMZM2G021422] or LOC100384825 [GRMZM2G056036] or LOC103651634 [GRMZM2G021422] or LOC100192477 [GRMZM2G000937] or LOC103651634 [GRMZM2G021422] or LOC100193858 [GRMZM2G048762] or LOC103651634 [GRMZM2G021422] or LOC100278369 [GRMZM2G023884] or LOC103627780 [GRMZM2G404762] or LOC100282615 [GRMZM2G051262] or LOC103627780 [GRMZM2G404762] or GRMZM2G068378 or LOC103627780 [GRMZM2G404762] or LOC100282635 [GRMZM2G068710] or LOC103627780 [GRMZM2G404762] or LOC103627568 [GRMZM2G075265] or LOC103627780 [GRMZM2G404762] or LOC100382408 [GRMZM2G130046] or LOC103627780 [GRMZM2G404762] or LOC100192061 [GRMZM2G100652] or LOC103627780 [GRMZM2G404762] or LOC100384825 [GRMZM2G056036] or LOC103627780 [GRMZM2G404762] or LOC100192477 [GRMZM2G000937] or LOC103627780 [GRMZM2G404762] or LOC100193858 [GRMZM2G048762] or LOC103627780 [GRMZM2G404762] or LOC100278369 [GRMZM2G023884] or LOC100282615 [GRMZM2G051262] or GRMZM2G068378 or LOC100282615 [GRMZM2G051262] or LOC100282635 [GRMZM2G068710] or LOC100282615 [GRMZM2G051262] or LOC103627568 [GRMZM2G075265] or LOC100282615 [GRMZM2G051262] or LOC100382408 [GRMZM2G130046] or LOC100282615 [GRMZM2G051262] or LOC100192061 [GRMZM2G100652] or LOC100282615 [GRMZM2G051262] or LOC100384825 [GRMZM2G056036] or LOC100282615 [GRMZM2G051262] or LOC100192477 [GRMZM2G000937] or LOC100282615 [GRMZM2G051262] or LOC100193858 [GRMZM2G048762] or LOC100282615 [GRMZM2G051262] or LOC100278369 [GRMZM2G023884] or GRMZM2G068378 or LOC100282635 [GRMZM2G068710] or GRMZM2G068378 or LOC103627568 [GRMZM2G075265] or GRMZM2G068378 or LOC100382408 [GRMZM2G130046] or GRMZM2G068378 or LOC100192061 [GRMZM2G100652] or GRMZM2G068378 or LOC100384825 [GRMZM2G056036] or GRMZM2G068378 or LOC100192477 [GRMZM2G000937] or GRMZM2G068378 or LOC100193858 [GRMZM2G048762] or GRMZM2G068378 or LOC100278369 [GRMZM2G023884] or LOC100282635 [GRMZM2G068710] or LOC103627568 [GRMZM2G075265] or LOC100282635 [GRMZM2G068710] or LOC100382408 [GRMZM2G130046] or LOC100282635 [GRMZM2G068710] or LOC100192061 [GRMZM2G100652] or LOC100282635 [GRMZM2G068710] or LOC100384825 [GRMZM2G056036] or LOC100282635 [GRMZM2G068710] or LOC100192477 [GRMZM2G000937] or LOC100282635 [GRMZM2G068710] or LOC100193858 [GRMZM2G048762] or LOC100282635 [GRMZM2G068710] or LOC100278369 [GRMZM2G023884] or LOC103627568 [GRMZM2G075265] or LOC100382408 [GRMZM2G130046] or LOC103627568 [GRMZM2G075265] or LOC100192061 [GRMZM2G100652] or LOC103627568 [GRMZM2G075265] or LOC100384825 [GRMZM2G056036] or LOC103627568 [GRMZM2G075265] or LOC100192477 [GRMZM2G000937] or LOC103627568 [GRMZM2G075265] or LOC100193858 [GRMZM2G048762] or LOC103627568 [GRMZM2G075265] or LOC100278369 [GRMZM2G023884] or LOC100382408 [GRMZM2G130046] or LOC100192061 [GRMZM2G100652] or LOC100382408 [GRMZM2G130046] or LOC100384825 [GRMZM2G056036] or LOC100382408 [GRMZM2G130046] or LOC100192477 [GRMZM2G000937] or LOC100382408 [GRMZM2G130046] or LOC100193858 [GRMZM2G048762] or LOC100382408 [GRMZM2G130046] or LOC100278369 [GRMZM2G023884] or LOC100192061 [GRMZM2G100652] or LOC100384825 [GRMZM2G056036] or LOC100192061 [GRMZM2G100652] or LOC100192477 [GRMZM2G000937] or LOC100192061 [GRMZM2G100652] or LOC100193858 [GRMZM2G048762] or LOC100192061 [GRMZM2G100652] or LOC100278369 [GRMZM2G023884] or LOC100384825 [GRMZM2G056036] or LOC100192477 [GRMZM2G000937] or LOC100384825 [GRMZM2G056036] or LOC100193858 [GRMZM2G048762] or LOC100384825 [GRMZM2G056036] or LOC100278369 [GRMZM2G023884] or LOC100192477 [GRMZM2G000937] or LOC100193858 [GRMZM2G048762] or LOC100192477 [GRMZM2G000937] or LOC100278369 [GRMZM2G023884] or LOC100193858 [GRMZM2G048762] or LOC100278369 [GRMZM2G023884] | -
Diglucosyl diacylglycerol synthase | UDP-Glucose + 3-D-Glucosyl-1,2-Diacylglycerol => UDP + Diglucosyl-Diacylglycerol |  Mesophyll mitochondria | - | LOC100280338 [GRMZM2G430680] or LOC103651634 [GRMZM2G021422] or LOC100280338 [GRMZM2G430680] or LOC103627780 [GRMZM2G404762] or LOC100280338 [GRMZM2G430680] or LOC100282615 [GRMZM2G051262] or LOC100280338 [GRMZM2G430680] or GRMZM2G068378 or LOC100280338 [GRMZM2G430680] or LOC100282635 [GRMZM2G068710] or LOC100280338 [GRMZM2G430680] or LOC103627568 [GRMZM2G075265] or LOC100280338 [GRMZM2G430680] or LOC100382408 [GRMZM2G130046] or LOC100280338 [GRMZM2G430680] or LOC100192061 [GRMZM2G100652] or LOC100280338 [GRMZM2G430680] or LOC100384825 [GRMZM2G056036] or LOC100280338 [GRMZM2G430680] or LOC100192477 [GRMZM2G000937] or LOC100280338 [GRMZM2G430680] or LOC100193858 [GRMZM2G048762] or LOC100280338 [GRMZM2G430680] or LOC100278369 [GRMZM2G023884] or LOC103651634 [GRMZM2G021422] or LOC103627780 [GRMZM2G404762] or LOC103651634 [GRMZM2G021422] or LOC100282615 [GRMZM2G051262] or LOC103651634 [GRMZM2G021422] or GRMZM2G068378 or LOC103651634 [GRMZM2G021422] or LOC100282635 [GRMZM2G068710] or LOC103651634 [GRMZM2G021422] or LOC103627568 [GRMZM2G075265] or LOC103651634 [GRMZM2G021422] or LOC100382408 [GRMZM2G130046] or LOC103651634 [GRMZM2G021422] or LOC100192061 [GRMZM2G100652] or LOC103651634 [GRMZM2G021422] or LOC100384825 [GRMZM2G056036] or LOC103651634 [GRMZM2G021422] or LOC100192477 [GRMZM2G000937] or LOC103651634 [GRMZM2G021422] or LOC100193858 [GRMZM2G048762] or LOC103651634 [GRMZM2G021422] or LOC100278369 [GRMZM2G023884] or LOC103627780 [GRMZM2G404762] or LOC100282615 [GRMZM2G051262] or LOC103627780 [GRMZM2G404762] or GRMZM2G068378 or LOC103627780 [GRMZM2G404762] or LOC100282635 [GRMZM2G068710] or LOC103627780 [GRMZM2G404762] or LOC103627568 [GRMZM2G075265] or LOC103627780 [GRMZM2G404762] or LOC100382408 [GRMZM2G130046] or LOC103627780 [GRMZM2G404762] or LOC100192061 [GRMZM2G100652] or LOC103627780 [GRMZM2G404762] or LOC100384825 [GRMZM2G056036] or LOC103627780 [GRMZM2G404762] or LOC100192477 [GRMZM2G000937] or LOC103627780 [GRMZM2G404762] or LOC100193858 [GRMZM2G048762] or LOC103627780 [GRMZM2G404762] or LOC100278369 [GRMZM2G023884] or LOC100282615 [GRMZM2G051262] or GRMZM2G068378 or LOC100282615 [GRMZM2G051262] or LOC100282635 [GRMZM2G068710] or LOC100282615 [GRMZM2G051262] or LOC103627568 [GRMZM2G075265] or LOC100282615 [GRMZM2G051262] or LOC100382408 [GRMZM2G130046] or LOC100282615 [GRMZM2G051262] or LOC100192061 [GRMZM2G100652] or LOC100282615 [GRMZM2G051262] or LOC100384825 [GRMZM2G056036] or LOC100282615 [GRMZM2G051262] or LOC100192477 [GRMZM2G000937] or LOC100282615 [GRMZM2G051262] or LOC100193858 [GRMZM2G048762] or LOC100282615 [GRMZM2G051262] or LOC100278369 [GRMZM2G023884] or GRMZM2G068378 or LOC100282635 [GRMZM2G068710] or GRMZM2G068378 or LOC103627568 [GRMZM2G075265] or GRMZM2G068378 or LOC100382408 [GRMZM2G130046] or GRMZM2G068378 or LOC100192061 [GRMZM2G100652] or GRMZM2G068378 or LOC100384825 [GRMZM2G056036] or GRMZM2G068378 or LOC100192477 [GRMZM2G000937] or GRMZM2G068378 or LOC100193858 [GRMZM2G048762] or GRMZM2G068378 or LOC100278369 [GRMZM2G023884] or LOC100282635 [GRMZM2G068710] or LOC103627568 [GRMZM2G075265] or LOC100282635 [GRMZM2G068710] or LOC100382408 [GRMZM2G130046] or LOC100282635 [GRMZM2G068710] or LOC100192061 [GRMZM2G100652] or LOC100282635 [GRMZM2G068710] or LOC100384825 [GRMZM2G056036] or LOC100282635 [GRMZM2G068710] or LOC100192477 [GRMZM2G000937] or LOC100282635 [GRMZM2G068710] or LOC100193858 [GRMZM2G048762] or LOC100282635 [GRMZM2G068710] or LOC100278369 [GRMZM2G023884] or LOC103627568 [GRMZM2G075265] or LOC100382408 [GRMZM2G130046] or LOC103627568 [GRMZM2G075265] or LOC100192061 [GRMZM2G100652] or LOC103627568 [GRMZM2G075265] or LOC100384825 [GRMZM2G056036] or LOC103627568 [GRMZM2G075265] or LOC100192477 [GRMZM2G000937] or LOC103627568 [GRMZM2G075265] or LOC100193858 [GRMZM2G048762] or LOC103627568 [GRMZM2G075265] or LOC100278369 [GRMZM2G023884] or LOC100382408 [GRMZM2G130046] or LOC100192061 [GRMZM2G100652] or LOC100382408 [GRMZM2G130046] or LOC100384825 [GRMZM2G056036] or LOC100382408 [GRMZM2G130046] or LOC100192477 [GRMZM2G000937] or LOC100382408 [GRMZM2G130046] or LOC100193858 [GRMZM2G048762] or LOC100382408 [GRMZM2G130046] or LOC100278369 [GRMZM2G023884] or LOC100192061 [GRMZM2G100652] or LOC100384825 [GRMZM2G056036] or LOC100192061 [GRMZM2G100652] or LOC100192477 [GRMZM2G000937] or LOC100192061 [GRMZM2G100652] or LOC100193858 [GRMZM2G048762] or LOC100192061 [GRMZM2G100652] or LOC100278369 [GRMZM2G023884] or LOC100384825 [GRMZM2G056036] or LOC100192477 [GRMZM2G000937] or LOC100384825 [GRMZM2G056036] or LOC100193858 [GRMZM2G048762] or LOC100384825 [GRMZM2G056036] or LOC100278369 [GRMZM2G023884] or LOC100192477 [GRMZM2G000937] or LOC100193858 [GRMZM2G048762] or LOC100192477 [GRMZM2G000937] or LOC100278369 [GRMZM2G023884] or LOC100193858 [GRMZM2G048762] or LOC100278369 [GRMZM2G023884] | -
Diglucosyl diacylglycerol synthase | UDP-Glucose + 3-D-Glucosyl-1,2-Diacylglycerol => UDP + Diglucosyl-Diacylglycerol |  Mesophyll plastid | - | LOC100280338 [GRMZM2G430680] or LOC103651634 [GRMZM2G021422] or LOC100280338 [GRMZM2G430680] or LOC103627780 [GRMZM2G404762] or LOC100280338 [GRMZM2G430680] or LOC100282615 [GRMZM2G051262] or LOC100280338 [GRMZM2G430680] or GRMZM2G068378 or LOC100280338 [GRMZM2G430680] or LOC100282635 [GRMZM2G068710] or LOC100280338 [GRMZM2G430680] or LOC103627568 [GRMZM2G075265] or LOC100280338 [GRMZM2G430680] or LOC100382408 [GRMZM2G130046] or LOC100280338 [GRMZM2G430680] or LOC100192061 [GRMZM2G100652] or LOC100280338 [GRMZM2G430680] or LOC100384825 [GRMZM2G056036] or LOC100280338 [GRMZM2G430680] or LOC100192477 [GRMZM2G000937] or LOC100280338 [GRMZM2G430680] or LOC100193858 [GRMZM2G048762] or LOC100280338 [GRMZM2G430680] or LOC100278369 [GRMZM2G023884] or LOC103651634 [GRMZM2G021422] or LOC103627780 [GRMZM2G404762] or LOC103651634 [GRMZM2G021422] or LOC100282615 [GRMZM2G051262] or LOC103651634 [GRMZM2G021422] or GRMZM2G068378 or LOC103651634 [GRMZM2G021422] or LOC100282635 [GRMZM2G068710] or LOC103651634 [GRMZM2G021422] or LOC103627568 [GRMZM2G075265] or LOC103651634 [GRMZM2G021422] or LOC100382408 [GRMZM2G130046] or LOC103651634 [GRMZM2G021422] or LOC100192061 [GRMZM2G100652] or LOC103651634 [GRMZM2G021422] or LOC100384825 [GRMZM2G056036] or LOC103651634 [GRMZM2G021422] or LOC100192477 [GRMZM2G000937] or LOC103651634 [GRMZM2G021422] or LOC100193858 [GRMZM2G048762] or LOC103651634 [GRMZM2G021422] or LOC100278369 [GRMZM2G023884] or LOC103627780 [GRMZM2G404762] or LOC100282615 [GRMZM2G051262] or LOC103627780 [GRMZM2G404762] or GRMZM2G068378 or LOC103627780 [GRMZM2G404762] or LOC100282635 [GRMZM2G068710] or LOC103627780 [GRMZM2G404762] or LOC103627568 [GRMZM2G075265] or LOC103627780 [GRMZM2G404762] or LOC100382408 [GRMZM2G130046] or LOC103627780 [GRMZM2G404762] or LOC100192061 [GRMZM2G100652] or LOC103627780 [GRMZM2G404762] or LOC100384825 [GRMZM2G056036] or LOC103627780 [GRMZM2G404762] or LOC100192477 [GRMZM2G000937] or LOC103627780 [GRMZM2G404762] or LOC100193858 [GRMZM2G048762] or LOC103627780 [GRMZM2G404762] or LOC100278369 [GRMZM2G023884] or LOC100282615 [GRMZM2G051262] or GRMZM2G068378 or LOC100282615 [GRMZM2G051262] or LOC100282635 [GRMZM2G068710] or LOC100282615 [GRMZM2G051262] or LOC103627568 [GRMZM2G075265] or LOC100282615 [GRMZM2G051262] or LOC100382408 [GRMZM2G130046] or LOC100282615 [GRMZM2G051262] or LOC100192061 [GRMZM2G100652] or LOC100282615 [GRMZM2G051262] or LOC100384825 [GRMZM2G056036] or LOC100282615 [GRMZM2G051262] or LOC100192477 [GRMZM2G000937] or LOC100282615 [GRMZM2G051262] or LOC100193858 [GRMZM2G048762] or LOC100282615 [GRMZM2G051262] or LOC100278369 [GRMZM2G023884] or GRMZM2G068378 or LOC100282635 [GRMZM2G068710] or GRMZM2G068378 or LOC103627568 [GRMZM2G075265] or GRMZM2G068378 or LOC100382408 [GRMZM2G130046] or GRMZM2G068378 or LOC100192061 [GRMZM2G100652] or GRMZM2G068378 or LOC100384825 [GRMZM2G056036] or GRMZM2G068378 or LOC100192477 [GRMZM2G000937] or GRMZM2G068378 or LOC100193858 [GRMZM2G048762] or GRMZM2G068378 or LOC100278369 [GRMZM2G023884] or LOC100282635 [GRMZM2G068710] or LOC103627568 [GRMZM2G075265] or LOC100282635 [GRMZM2G068710] or LOC100382408 [GRMZM2G130046] or LOC100282635 [GRMZM2G068710] or LOC100192061 [GRMZM2G100652] or LOC100282635 [GRMZM2G068710] or LOC100384825 [GRMZM2G056036] or LOC100282635 [GRMZM2G068710] or LOC100192477 [GRMZM2G000937] or LOC100282635 [GRMZM2G068710] or LOC100193858 [GRMZM2G048762] or LOC100282635 [GRMZM2G068710] or LOC100278369 [GRMZM2G023884] or LOC103627568 [GRMZM2G075265] or LOC100382408 [GRMZM2G130046] or LOC103627568 [GRMZM2G075265] or LOC100192061 [GRMZM2G100652] or LOC103627568 [GRMZM2G075265] or LOC100384825 [GRMZM2G056036] or LOC103627568 [GRMZM2G075265] or LOC100192477 [GRMZM2G000937] or LOC103627568 [GRMZM2G075265] or LOC100193858 [GRMZM2G048762] or LOC103627568 [GRMZM2G075265] or LOC100278369 [GRMZM2G023884] or LOC100382408 [GRMZM2G130046] or LOC100192061 [GRMZM2G100652] or LOC100382408 [GRMZM2G130046] or LOC100384825 [GRMZM2G056036] or LOC100382408 [GRMZM2G130046] or LOC100192477 [GRMZM2G000937] or LOC100382408 [GRMZM2G130046] or LOC100193858 [GRMZM2G048762] or LOC100382408 [GRMZM2G130046] or LOC100278369 [GRMZM2G023884] or LOC100192061 [GRMZM2G100652] or LOC100384825 [GRMZM2G056036] or LOC100192061 [GRMZM2G100652] or LOC100192477 [GRMZM2G000937] or LOC100192061 [GRMZM2G100652] or LOC100193858 [GRMZM2G048762] or LOC100192061 [GRMZM2G100652] or LOC100278369 [GRMZM2G023884] or LOC100384825 [GRMZM2G056036] or LOC100192477 [GRMZM2G000937] or LOC100384825 [GRMZM2G056036] or LOC100193858 [GRMZM2G048762] or LOC100384825 [GRMZM2G056036] or LOC100278369 [GRMZM2G023884] or LOC100192477 [GRMZM2G000937] or LOC100193858 [GRMZM2G048762] or LOC100192477 [GRMZM2G000937] or LOC100278369 [GRMZM2G023884] or LOC100193858 [GRMZM2G048762] or LOC100278369 [GRMZM2G023884] | -
1,2-diacyl-sn-glycerol 3-phosphate phosphohydrolase | H2O + L-Phosphatidate => Diacylglycerol + Orthophosphate |  Bundle sheath plastid | - | LOC100273865 [GRMZM2G174343] or LOC100502288 [GRMZM2G077187] or LOC100273865 [GRMZM2G174343] or LOC100285850 [GRMZM2G024615] or LOC100273865 [GRMZM2G174343] or LOC100280353 [GRMZM2G061568] or LOC100273865 [GRMZM2G174343] or LOC103651387 [GRMZM2G024144] or LOC100273865 [GRMZM2G174343] or LOC100273231 [GRMZM2G050658] or LOC100273865 [GRMZM2G174343] or LOC100193193 [GRMZM2G447433] or LOC100502288 [GRMZM2G077187] or LOC100285850 [GRMZM2G024615] or LOC100502288 [GRMZM2G077187] or LOC100280353 [GRMZM2G061568] or LOC100502288 [GRMZM2G077187] or LOC103651387 [GRMZM2G024144] or LOC100502288 [GRMZM2G077187] or LOC100273231 [GRMZM2G050658] or LOC100502288 [GRMZM2G077187] or LOC100193193 [GRMZM2G447433] or LOC100285850 [GRMZM2G024615] or LOC100280353 [GRMZM2G061568] or LOC100285850 [GRMZM2G024615] or LOC103651387 [GRMZM2G024144] or LOC100285850 [GRMZM2G024615] or LOC100273231 [GRMZM2G050658] or LOC100285850 [GRMZM2G024615] or LOC100193193 [GRMZM2G447433] or LOC100280353 [GRMZM2G061568] or LOC103651387 [GRMZM2G024144] or LOC100280353 [GRMZM2G061568] or LOC100273231 [GRMZM2G050658] or LOC100280353 [GRMZM2G061568] or LOC100193193 [GRMZM2G447433] or LOC103651387 [GRMZM2G024144] or LOC100273231 [GRMZM2G050658] or LOC103651387 [GRMZM2G024144] or LOC100193193 [GRMZM2G447433] or LOC100273231 [GRMZM2G050658] or LOC100193193 [GRMZM2G447433] | -
ATP 1,2-diacylglycerol 3-phosphotransferase | Diacylglycerol + ATP => ADP + L-Phosphatidate |  Bundle sheath plastid | - | GRMZM2G109783 | -
UDP-alpha-D-galactose 1,2-diacyl-sn-glycerol 3-beta-D-galactosyltransferase | UDP-Alpha-D-Galactose + Diacylglycerol => UDP + 1,2-Diacyl-3-Beta-D-Galactosyl-Sn-Glycerol |  Bundle sheath plastid | - | LOC100281388 [GRMZM2G178892] or LOC100274282 [GRMZM2G142873] | -
UDP-alpha-D-galactose 1,2-diacyl-3-beta-D-galactosyl-sn-glycerol 6-alpha-D-galactosyltransferase | UDP-Alpha-D-Galactose + 1,2-Diacyl-3-Beta-D-Galactosyl-Sn-Glycerol => UDP + Digalactosyl-Diacylglycerol |  Bundle sheath plastid | - | LOC100382823 [GRMZM2G098667] or GRMZM2G031647 or LOC100277520 [GRMZM2G160452] or AC233887.1_FG006 or LOC100286172 [GRMZM2G092588] or GRMZM2G100766 or LOC100383181 [GRMZM2G175453] or AC233887.1_FGP006 or GRMZM2G002043 | -
Digalactosyl-diacylglycerol galactohydrolase | H2O + Digalactosyl-Diacylglycerol => 1,2-Diacyl-3-Beta-D-Galactosyl-Sn-Glycerol + D-Galactose |  Bundle sheath plastid | - | LOC100191764 [GRMZM2G053554] | -
Phospholipid 1,2-diacyl-sn-glycerol O-acyltransferase | Diacylglycerol + Phosphatidylcholine => Triacylglycerol + 1-Acyl-Sn-Glycero-3-Phosphocholine |  Bundle sheath plastid | - | - | -
UDP-sulfoquinovose diacylglycerol alpha-D-sulfoquinovosyltransferase | Diacylglycerol + UDP-6-Sulfoquinovose => UDP + Sulfoquinovosyldiacylglycerol |  Bundle sheath plastid | - | LOC100280338 [GRMZM2G430680] or LOC103651634 [GRMZM2G021422] or LOC100280338 [GRMZM2G430680] or LOC103627780 [GRMZM2G404762] or LOC100280338 [GRMZM2G430680] or LOC100282615 [GRMZM2G051262] or LOC100280338 [GRMZM2G430680] or GRMZM2G068378 or LOC100280338 [GRMZM2G430680] or LOC100282635 [GRMZM2G068710] or LOC100280338 [GRMZM2G430680] or LOC103627568 [GRMZM2G075265] or LOC100280338 [GRMZM2G430680] or LOC100382408 [GRMZM2G130046] or LOC100280338 [GRMZM2G430680] or LOC100192061 [GRMZM2G100652] or LOC100280338 [GRMZM2G430680] or LOC100384825 [GRMZM2G056036] or LOC100280338 [GRMZM2G430680] or LOC100192477 [GRMZM2G000937] or LOC100280338 [GRMZM2G430680] or LOC100193858 [GRMZM2G048762] or LOC100280338 [GRMZM2G430680] or LOC100278369 [GRMZM2G023884] or LOC103651634 [GRMZM2G021422] or LOC103627780 [GRMZM2G404762] or LOC103651634 [GRMZM2G021422] or LOC100282615 [GRMZM2G051262] or LOC103651634 [GRMZM2G021422] or GRMZM2G068378 or LOC103651634 [GRMZM2G021422] or LOC100282635 [GRMZM2G068710] or LOC103651634 [GRMZM2G021422] or LOC103627568 [GRMZM2G075265] or LOC103651634 [GRMZM2G021422] or LOC100382408 [GRMZM2G130046] or LOC103651634 [GRMZM2G021422] or LOC100192061 [GRMZM2G100652] or LOC103651634 [GRMZM2G021422] or LOC100384825 [GRMZM2G056036] or LOC103651634 [GRMZM2G021422] or LOC100192477 [GRMZM2G000937] or LOC103651634 [GRMZM2G021422] or LOC100193858 [GRMZM2G048762] or LOC103651634 [GRMZM2G021422] or LOC100278369 [GRMZM2G023884] or LOC103627780 [GRMZM2G404762] or LOC100282615 [GRMZM2G051262] or LOC103627780 [GRMZM2G404762] or GRMZM2G068378 or LOC103627780 [GRMZM2G404762] or LOC100282635 [GRMZM2G068710] or LOC103627780 [GRMZM2G404762] or LOC103627568 [GRMZM2G075265] or LOC103627780 [GRMZM2G404762] or LOC100382408 [GRMZM2G130046] or LOC103627780 [GRMZM2G404762] or LOC100192061 [GRMZM2G100652] or LOC103627780 [GRMZM2G404762] or LOC100384825 [GRMZM2G056036] or LOC103627780 [GRMZM2G404762] or LOC100192477 [GRMZM2G000937] or LOC103627780 [GRMZM2G404762] or LOC100193858 [GRMZM2G048762] or LOC103627780 [GRMZM2G404762] or LOC100278369 [GRMZM2G023884] or LOC100282615 [GRMZM2G051262] or GRMZM2G068378 or LOC100282615 [GRMZM2G051262] or LOC100282635 [GRMZM2G068710] or LOC100282615 [GRMZM2G051262] or LOC103627568 [GRMZM2G075265] or LOC100282615 [GRMZM2G051262] or LOC100382408 [GRMZM2G130046] or LOC100282615 [GRMZM2G051262] or LOC100192061 [GRMZM2G100652] or LOC100282615 [GRMZM2G051262] or LOC100384825 [GRMZM2G056036] or LOC100282615 [GRMZM2G051262] or LOC100192477 [GRMZM2G000937] or LOC100282615 [GRMZM2G051262] or LOC100193858 [GRMZM2G048762] or LOC100282615 [GRMZM2G051262] or LOC100278369 [GRMZM2G023884] or GRMZM2G068378 or LOC100282635 [GRMZM2G068710] or GRMZM2G068378 or LOC103627568 [GRMZM2G075265] or GRMZM2G068378 or LOC100382408 [GRMZM2G130046] or GRMZM2G068378 or LOC100192061 [GRMZM2G100652] or GRMZM2G068378 or LOC100384825 [GRMZM2G056036] or GRMZM2G068378 or LOC100192477 [GRMZM2G000937] or GRMZM2G068378 or LOC100193858 [GRMZM2G048762] or GRMZM2G068378 or LOC100278369 [GRMZM2G023884] or LOC100282635 [GRMZM2G068710] or LOC103627568 [GRMZM2G075265] or LOC100282635 [GRMZM2G068710] or LOC100382408 [GRMZM2G130046] or LOC100282635 [GRMZM2G068710] or LOC100192061 [GRMZM2G100652] or LOC100282635 [GRMZM2G068710] or LOC100384825 [GRMZM2G056036] or LOC100282635 [GRMZM2G068710] or LOC100192477 [GRMZM2G000937] or LOC100282635 [GRMZM2G068710] or LOC100193858 [GRMZM2G048762] or LOC100282635 [GRMZM2G068710] or LOC100278369 [GRMZM2G023884] or LOC103627568 [GRMZM2G075265] or LOC100382408 [GRMZM2G130046] or LOC103627568 [GRMZM2G075265] or LOC100192061 [GRMZM2G100652] or LOC103627568 [GRMZM2G075265] or LOC100384825 [GRMZM2G056036] or LOC103627568 [GRMZM2G075265] or LOC100192477 [GRMZM2G000937] or LOC103627568 [GRMZM2G075265] or LOC100193858 [GRMZM2G048762] or LOC103627568 [GRMZM2G075265] or LOC100278369 [GRMZM2G023884] or LOC100382408 [GRMZM2G130046] or LOC100192061 [GRMZM2G100652] or LOC100382408 [GRMZM2G130046] or LOC100384825 [GRMZM2G056036] or LOC100382408 [GRMZM2G130046] or LOC100192477 [GRMZM2G000937] or LOC100382408 [GRMZM2G130046] or LOC100193858 [GRMZM2G048762] or LOC100382408 [GRMZM2G130046] or LOC100278369 [GRMZM2G023884] or LOC100192061 [GRMZM2G100652] or LOC100384825 [GRMZM2G056036] or LOC100192061 [GRMZM2G100652] or LOC100192477 [GRMZM2G000937] or LOC100192061 [GRMZM2G100652] or LOC100193858 [GRMZM2G048762] or LOC100192061 [GRMZM2G100652] or LOC100278369 [GRMZM2G023884] or LOC100384825 [GRMZM2G056036] or LOC100192477 [GRMZM2G000937] or LOC100384825 [GRMZM2G056036] or LOC100193858 [GRMZM2G048762] or LOC100384825 [GRMZM2G056036] or LOC100278369 [GRMZM2G023884] or LOC100192477 [GRMZM2G000937] or LOC100193858 [GRMZM2G048762] or LOC100192477 [GRMZM2G000937] or LOC100278369 [GRMZM2G023884] or LOC100193858 [GRMZM2G048762] or LOC100278369 [GRMZM2G023884] | -

Subsystem: Glycerolipid metabolism